Veillonella_atypica (ChildrenGutMicrobialGEMs): Histidine metabolism
Organism: Veillonella atypica
10 reactions.

1. L-Histidinol-phosphate phosphohydrolase (rxn02160), EC 3.1.3.15
   H2O + L-histidinol-phosphate => H+ + Phosphate + L-Histidinol  (cytosol)

2. L-Histidinol:NAD+ oxidoreductase (rxn02159), EC 1.1.1.23
   L-Histidinol + NAD <=> H+ + NADH + L-Histidinal  (cytosol)

3. L-Histidinal:NAD+ oxidoreductase (rxn00863), EC 1.1.1.23
   H2O + NAD + L-Histidinal => 2 H+ + NADH + L-Histidine  (cytosol)

4. 5-Amino-2-oxopentanoate:2-oxoglutarate aminotransferase (rxn02320), EC 2.6.1.9
   L-histidinol-phosphate + 2-Oxoglutarate <=> L-Glutamate + imidazole acetol-phosphate  (cytosol)

5. 1-(5-Phospho-D-ribosyl)-ATP:pyrophosphate phosphoribosyl-transferase (rxn00789), EC 2.4.2.17
   ATP + PRPP => PPi + Phosphoribosyl-ATP  (cytosol)

6. Phosphoribosyl-ATP pyrophosphohydrolase (rxn02834), EC 3.6.1.31
   H2O + Phosphoribosyl-ATP => PPi + Phosphoribosyl-AMP  (cytosol)

7. 1-(5-phospho-D-ribosyl)-AMP 1,6-hydrolase (rxn02835), EC 3.5.4.19
   H2O + Phosphoribosyl-AMP <=> phosphoribosylformiminoaicar-phosphate  (cytosol)

8. N-(5'-Phospho-D-ribosylformimino)-5-amino-1- (rxn03175), EC 5.3.1.16
   phosphoribosylformiminoaicar-phosphate <=> phosphoribulosylformimino-AICAR-phosphate  (cytosol)

9. Imidazole-glycerol-3-phosphate synthase (rxn03135), EC 2.4.2.-
   L-Glutamine + phosphoribulosylformimino-AICAR-phosphate => H+ + L-Glutamate + AICAR + D-erythro-imidazol-glycerol-phosphate  (cytosol)

10. D-erythro-1-(Imidazol-4-yl)glycerol 3-phosphate hydro-lyase (rxn02473), EC 4.2.1.19
   D-erythro-imidazol-glycerol-phosphate => H2O + imidazole acetol-phosphate  (cytosol)